Xylene degradation - Hydrogenophaga sp. BPS33
KEGG pathway hyn00622
Organism: Hydrogenophaga sp. BPS33 (Prokaryotes > Bacteria > Betaproteobacteria > Hydrogenophaga)
Derived from the reference map by orthology, which does not show that the pathway is active here.
Class: Metabolism > Xenobiotics biodegradation and metabolism

[Catechol meta-cleavage, catechol => acetyl-CoA / 4-methylcatechol => propanoyl-CoA (module M00569, complete in this genome)]
1. Catechol => 2-Hydroxymuconate semialdehyde. Catechol + Oxygen <=> 2-Hydroxymuconate semialdehyde (R00816, EC 1.13.11.2). Catalysed by catechol 2,3-dioxygenase: F9K07_02730.
2. 2-Hydroxymuconate semialdehyde => 2-Hydroxymuconate. 2-Hydroxymuconate semialdehyde + NAD+ + H2O <=> 2-Hydroxymuconate + NADH + H+ (R02762, EC 1.2.1.85). Catalysed by aminomuconate-semialdehyde/2-hydroxymuconate-6-semialdehyde dehydrogenase: F9K07_02745.
3. 2-Hydroxymuconate <=> gamma-Oxalocrotonate (R03966, EC 5.3.2.6). Catalysed by 4-oxalocrotonate tautomerase: F9K07_02780.
4. gamma-Oxalocrotonate => 2-Hydroxy-2,4-pentadienoate. gamma-Oxalocrotonate <=> 2-Hydroxy-2,4-pentadienoate + CO2 (R02602, EC 4.1.1.77). Catalysed by 2-oxo-3-hexenedioate decarboxylase: dmpH (F9K07_02755).
  Alternative to steps 2-4: 2-Hydroxymuconate semialdehyde => 2-Hydroxy-2,4-pentadienoate. 2-Hydroxy-2,4-pentadienoate + Formate <=> 2-Hydroxymuconate semialdehyde + H2O (R02604, EC 3.7.1.9). Catalysed by 2-hydroxymuconate-semialdehyde hydrolase: F9K07_02740, F9K07_09975, F9K07_30355.
5. 2-Hydroxy-2,4-pentadienoate => 4-Hydroxy-2-oxopentanoate. 2-Hydroxy-2,4-pentadienoate + H2O <=> 4-Hydroxy-2-oxopentanoate (R02601, EC 4.2.1.80). Catalysed by 2-keto-4-pentenoate hydratase: F9K07_08485, mhpD (F9K07_11460); 2-oxopent-4-enoate/cis-2-oxohex-4-enoate hydratase: dmpE (F9K07_02750).
6. 4-Hydroxy-2-oxopentanoate => Pyruvate + Acetaldehyde. Acetaldehyde + Pyruvate <=> 4-Hydroxy-2-oxopentanoate (R00750, EC 4.1.3.39). Catalysed by 4-hydroxy-2-oxovalerate/4-hydroxy-2-oxohexanoate aldolase: dmpG (F9K07_02775), dmpG (F9K07_11450), dmpG (F9K07_31030).
7. Acetaldehyde <=> Acetyl-CoA. Acetaldehyde + CoA + NAD+ <=> Acetyl-CoA + NADH + H+ (R00228, EC 1.2.1.10). Catalysed by acetaldehyde/propanal dehydrogenase: F9K07_02770, F9K07_11455.
8. New starting compound: 4-Methylcatechol => 2-Hydroxy-5-methyl-cis,cis-muconic semialdehyde. 4-Methylcatechol + Oxygen <=> 2-Hydroxy-5-methyl-cis,cis-muconic semialdehyde (R05295, EC 1.13.11.2). Catalysed by catechol 2,3-dioxygenase: F9K07_02730.
9. 2-Hydroxy-5-methyl-cis,cis-muconic semialdehyde => 2-Hydroxy-5-methyl-cis,cis-muconate. 2-Hydroxy-5-methyl-cis,cis-muconic semialdehyde + NAD+ + H2O <=> 2-Hydroxy-5-methyl-cis,cis-muconate + NADH + H+ (R05353, EC 1.2.1.85). Catalysed by aminomuconate-semialdehyde/2-hydroxymuconate-6-semialdehyde dehydrogenase: F9K07_02745.
10. 2-Hydroxy-5-methyl-cis,cis-muconate <=> 2-Oxo-5-methyl-cis-muconate (R05389, EC 5.3.2.6). Catalysed by 4-oxalocrotonate tautomerase: F9K07_02780.
11. 2-Oxo-5-methyl-cis-muconate => 2-Hydroxy-cis-hex-2,4-dienoate. 2-Oxo-5-methyl-cis-muconate <=> 2-Hydroxy-cis-hex-2,4-dienoate + CO2 (R05374, EC 4.1.1.77). Catalysed by 2-oxo-3-hexenedioate decarboxylase: dmpH.
  Alternative to steps 9-11: 2-Hydroxy-5-methyl-cis,cis-muconic semialdehyde => 2-Hydroxy-cis-hex-2,4-dienoate. 2-Hydroxy-5-methyl-cis,cis-muconic semialdehyde + H2O <=> Formate + 2-Hydroxy-cis-hex-2,4-dienoate (R05865, EC 3.7.1.9). Catalysed by 2-hydroxymuconate-semialdehyde hydrolase: F9K07_02740, F9K07_09975, F9K07_30355.
12. 2-Hydroxy-cis-hex-2,4-dienoate => 4-Hydroxy-2-oxohexanoic acid. 2-Hydroxy-cis-hex-2,4-dienoate + H2O <=> 4-Hydroxy-2-oxohexanoic acid (R05864, EC 4.2.1.132). Catalysed by 2-oxopent-4-enoate/cis-2-oxohex-4-enoate hydratase: dmpE.
13. 4-Hydroxy-2-oxohexanoic acid => Pyruvate + Propanal. Propanal + Pyruvate <=> 4-Hydroxy-2-oxohexanoic acid (R05298, EC 4.1.3.43). Catalysed by 4-hydroxy-2-oxovalerate/4-hydroxy-2-oxohexanoate aldolase: dmpG.
14. Propanal <=> Propanoyl-CoA. Propanal + NAD+ + CoA <=> Propanoyl-CoA + NADH + H+ (R09097, EC 1.2.1.87). Catalysed by acetaldehyde/propanal dehydrogenase: F9K07_02770, F9K07_11455.

[Further reactions]
  p-Tolualdehyde => Toluate. p-Tolualdehyde + NADP+ + H2O <=> Toluate + NADPH + H+ (R05289, EC 1.2.1.28). Catalysed by benzaldehyde dehydrogenase (NAD): F9K07_05635, F9K07_28150.
  2-Methylbenzaldehyde => o-Toluate. 2-Methylbenzaldehyde + NADP+ + H2O <=> o-Toluate + NADPH + H+ (R05663, EC 1.2.1.28). Catalysed by benzaldehyde dehydrogenase (NAD): F9K07_05635, F9K07_28150.
  3-Methylbenzaldehyde => m-Methylbenzoate. 3-Methylbenzaldehyde + NADP+ + H2O <=> m-Methylbenzoate + NADPH + H+ (R05664, EC 1.2.1.28). Catalysed by benzaldehyde dehydrogenase (NAD): F9K07_05635, F9K07_28150.
  2,3-Dihydroxytoluene => 2-Hydroxy-6-keto-2,4-heptadienoate. 2,3-Dihydroxytoluene + Oxygen <=> 2-Hydroxy-6-keto-2,4-heptadienoate (R04089, EC 1.13.11.2). Catalysed by catechol 2,3-dioxygenase: F9K07_02730.

[Modules complete in this genome]
  Catechol meta-cleavage, catechol => acetyl-CoA / 4-methylcatechol => propanoyl-CoA (M00569)
